Valine, leucine, and isoleucine metabolism in Bacillus cereus BDRD ST24
Subsystem of AGORA2 Bacillus cereus BDRD ST24, a genome-scale metabolic model of Bacillus cereus BDRD ST24, version 2.01. It holds 45 reactions and 61 genes.

1. (S)-2-methylbutanoyl-CoA:enzyme N6-(dihydrolipoyl)lysine S-(2-methylbutanoyl)transferase (2MEBCOADH), EC 2.3.1.168
   2-methylbutanoyl-CoA(4-) + dihydrolipoamide ⇌ S-(2-Methylbutanoyl)-dihydrolipoamide + CoA  (cytosol)
   Genes: BCERE0012_RS19785

2. 3-methylbutanoyl-CoA:enzyme N6-(dihydrolipoyl)lysine (3MEBCOADH), EC 2.3.1.168
   dihydrolipoamide + Isovaleryl-CoA ⇌ S-(2-Methylbutanoyl)-dihydrolipoamide + CoA  (cytosol)
   Genes: BCERE0012_RS19785

3. LPAMMBT2, EC 1.2.4.4
   2-Methyl-1-hydroxybutyl-TPP + lipoamide ⇌ S-(2-Methylbutanoyl)-dihydrolipoamide + Thiamine diphosphate  (cytosol)
   Genes: BCERE0012_RS19780 and BCERE0012_RS19775

4. Branched-chain alpha-keto acid dehydrogenase, E1 component, beta subunit (EC 1.2.4.4) (3MOBDC2)
   3-methyl-2-oxobutanoate + H+ + Thiamine diphosphate → 2-Methyl-1-hydroxypropyl-TPP + CO2  (cytosol)
   Genes: BCERE0012_RS19775 and BCERE0012_RS19780

5. LPAMMPT, EC 1.2.4.4
   2-Methyl-1-hydroxypropyl-TPP + lipoamide ⇌ S-(2-Methylpropanoyl)-dihydrolipoamide + Thiamine diphosphate  (cytosol)
   Genes: BCERE0012_RS19780 and BCERE0012_RS19775

6. 2-methylpropanoyl-coa[c]:enzyme N6-(dihydrolipoyl)lysine (DHLCOALT), EC 2.3.1.168
   dihydrolipoamide + isobutyryl-CoA(4-) ⇌ S-(2-Methylpropanoyl)-dihydrolipoamide + CoA  (cytosol)
   Genes: BCERE0012_RS19785

7. 3 methyl 2 oxopentanoate decarboxylase (3MOPDC2), EC 1.2.4.4
   3-methyl-2-oxopentanoate + H+ + Thiamine diphosphate → 2-Methyl-1-hydroxybutyl-TPP + CO2  (cytosol)
   Genes: BCERE0012_RS19775 and BCERE0012_RS19780

8. 4-methyl-2-oxopentanoate decarboxylase (4MOPDC2), EC 1.2.4.4
   4-methyl-2-oxopentanoate + H+ + Thiamine diphosphate → 3-Methyl-1-hydroxybutyl-TPP + CO2  (cytosol)
   Genes: BCERE0012_RS19775 and BCERE0012_RS19780

9. LPAMMBT, EC 1.2.4.4
   3-Methyl-1-hydroxybutyl-TPP + lipoamide ⇌ S-(3-Methylbutanoyl)-dihydrolipoamide + Thiamine diphosphate  (cytosol)
   Genes: BCERE0012_RS19780 and BCERE0012_RS19775

10. (S)-2-Aceto-2-hydroxybutanoate pyruvate-lyase (carboxylating) (ACHBPL), EC 2.2.1.6
   2-Oxobutanoate + Hydroxy ethyl Thiamin diphosphate ⇌ (S)-2-Aceto-2-hydroxybutanoate + Thiamine diphosphate  (cytosol)
   Genes: 526974.3.1958_7.peg or 526974.3.1959_6.peg or 526974.3.2451_7.peg or 526974.3.2452_6.peg

11. (S)-2-Aceto-2-hydroxybutanoate isomerase (2AHBUTI), EC 1.1.1.86, 5.4.99.3
   (S)-2-Aceto-2-hydroxybutanoate ⇌ (R)-3-Hydroxy-3-methyl-2-oxopentanoate  (cytosol)
   Genes: (WP_001151740.1 or BCERE0012_RS06940 or BCERE0012_RS08980) or (WP_001151740.1 or BCERE0012_RS06940 or BCERE0012_RS08980)

12. (R)-2,3-Dihydroxy-3-methylpentanoate:NADP+ oxidoreductase (23DHMPO), EC 1.1.1.86
   (R)-2,3-Dihydroxy-3-methylpentanoate + NADP+ ⇌ (R)-3-Hydroxy-3-methyl-2-oxopentanoate + H+ + NADPH  (cytosol)
   Genes: (BCERE0012_RS08980 or BCERE0012_RS06940 or WP_001151740.1) or (WP_001151740.1 or BCERE0012_RS08980 or BCERE0012_RS06940)

13. ketol-acid reductoisomerase (2-Acetolactate) (KARA2), EC 1.1.1.86
   (S)-2-Aceto-2-hydroxybutanoate + H+ + NADPH ⇌ (R)-2,3-Dihydroxy-3-methylpentanoate + NADP+  (cytosol)
   Genes: 526974.3.1957.peg

14. Dihydroxy-acid dehydratase (2,3-dihydroxy-3-methylpentanoate) (DHAD2), EC 4.2.1.9
   (R)-2,3-Dihydroxy-3-methylpentanoate → 3-methyl-2-oxopentanoate + H2O  (cytosol)
   Genes: 526974.3.2449.peg

15. Isoleucine Transaminase (ILETA), EC 2.6.1.42
   2-Oxoglutarate + L-isoleucine ⇌ 3-methyl-2-oxopentanoate + L-glutamate  (cytosol)
   Genes: 526974.3.1960_18.peg or 526974.3.2453_18.peg

16. Leucine Transaminase (LEUTA), EC 2.6.1.42, 2.6.1.6, 2.6.1.67
   2-Oxoglutarate + L-leucine ⇌ 4-methyl-2-oxopentanoate + L-glutamate  (cytosol)
   Genes: 526974.3.1960_18.peg or 526974.3.2453_18.peg

17. Valine Transaminase (VALTA), EC 2.6.1.42, 2.6.1.6
   2-Oxoglutarate + L-valine ⇌ 3-methyl-2-oxobutanoate + L-glutamate  (cytosol)
   Genes: 526974.3.1960_18.peg or 526974.3.2453_18.peg

18. 3-methyl-2-oxobutanoate synthase (3MOBS), EC 2.3.3.13, 4.1.3.12
   3-Carboxy-3-hydroxy-4-methylpentanoate + CoA + H+ ⇌ 3-methyl-2-oxobutanoate + Acetyl-CoA + H2O  (cytosol)
   Genes: 526974.3.1956.peg

19. pyruvatethiamin diphosphate acetaldehydetransferase (ACLS_a), EC 2.2.1.6
   H+ + Pyruvate + Thiamine diphosphate → CO2 + Hydroxy ethyl Thiamin diphosphate  (cytosol)
   Genes: BCERE0012_RS11670 or ((BCERE0012_RS08990 or BCERE0012_RS06950) and (WP_000822952.1 or BCERE0012_RS08985 or BCERE0012_RS06945)) or BCERE0012_RS03835 or (BCERE0012_RS19005 and BCERE0012_RS19010) or (WP_002164572.1 or WP_000103520.1 or WP_000095868.1) or BCERE0012_RS11670

20. 2-Acetolactate pyruvate-lyase (carboxylating) (ACLS_b), EC 2.2.1.6
   (S)-2-Acetolactate + Thiamine diphosphate ⇌ Hydroxy ethyl Thiamin diphosphate + Pyruvate  (cytosol)
   Genes: 526974.3.1958_7.peg or 526974.3.1959_6.peg or 526974.3.2451_7.peg or 526974.3.2452_6.peg

21. acetolactate synthase (ACLS), EC 2.2.1.6
   H+ + 2 Pyruvate → (S)-2-Acetolactate + CO2  (cytosol)
   Genes: WP_000095868.1 or WP_000103520.1 or WP_002164572.1

22. (S)-2-Acetolactate isomerase (ALACI), EC 5.4.99.3, 1.1.1.86
   (S)-2-Acetolactate ⇌ 2-Oxo-3-hydroxyisovalerate  (cytosol)
   Genes: 526974.3.1957.peg

23. ketol-acid reductoisomerase (2,3-dihydroxy-3-methylbutanoate) (KARA3), EC 1.1.1.86
   (R)-2,3-Dihydroxy-3-methylbutanoate + NADP+ ⇌ 2-Oxo-3-hydroxyisovalerate + H+ + NADPH  (cytosol)
   Genes: 526974.3.1957.peg

24. ketol-acid reductoisomerase (2,3-dihydroxy-3-methylbutanoate) (KARA1), EC 1.1.1.86
   (R)-2,3-Dihydroxy-3-methylbutanoate + NADP+ ⇌ (S)-2-Acetolactate + H+ + NADPH  (cytosol)
   Genes: 526974.3.1957.peg

25. Lipoamide synthase (LPAMS), EC 1.2.4.1
   S-Acetyldihydrolipoamide + Thiamine diphosphate → Hydroxy ethyl Thiamin diphosphate + lipoamide  (cytosol)
   Genes: BCERE0012_RS19005 and BCERE0012_RS19010

26. 3-hydroxyisobutyryl-CoA hydrolase (3HBCOAHL), EC 3.1.2.4
   (S)-3-Hydroxyisobutyryl-CoA + H2O → 3-hydroxy-2-methylpropanoate + CoA + H+  (cytosol)
   Genes: (BCERE0012_RS10970 or WP_000139778.1) or (BCERE0012_RS10970 or WP_000139778.1)

27. 3 hydroxyisobutyrate dehydrogenase (HIBD), EC 1.1.1.31
   3-hydroxy-2-methylpropanoate + NAD+ → 2-methyl-3-oxopropanoate + H+ + NADH  (cytosol)
   Genes: (WP_000719409.1 or BCERE0012_RS10955) or (BCERE0012_RS24105 or WP_000486379.1) or (BCERE0012_RS10955 or WP_000719409.1)

28. methylmalonate-semialdehyde dehydrogenase (MMSAD1), EC 1.2.1.27
   2-methyl-3-oxopropanoate + CoA + NAD+ → CO2 + NADH + Propanoyl-CoA  (cytosol)
   Genes: BCERE0012_RS10960

29. (S)-2-methylbutanoyl-CoA:oxygen 2,3-oxidoreductase (ACOAD20), EC 1.3.8.1
   2 2-methylbutanoyl-CoA(4-) + O2 → 2 2-methylcrotonoyl-CoA(4-) + 2 H2O  (cytosol)
   Genes: BCERE0012_RS14710 or BCERE0012_RS10950 or BCERE0012_RS25980 or BCERE0012_RS24090 or BCERE0012_RS25985

30. 3-Methylbutanoyl-CoA:(acceptor) 2,3-oxidoreductase (ACOAD8), EC 1.3.8.4
   FAD + Isovaleryl-CoA ⇌ 3-methylbut-2-enoyl-CoA(4-) + FADH2  (cytosol)
   Genes: BCERE0012_RS11980

31. Methylcrotonyl-CoA carboxylase (MCCCr), EC 6.4.1.4
   3-methylbut-2-enoyl-CoA(4-) + ATP + Bicarbonate ⇌ trans-3-methylglutaconyl-CoA(5-) + ADP + H+ + phosphate  (cytosol)
   Genes: BCERE0012_RS11975 and BCERE0012_RS11955

32. (S)-3-Hydroxy-3-methylglutaryl-CoA hydro-lyase (MGCOAH), EC 4.2.1.18
   Hydroxymethylglutaryl-CoA ⇌ trans-3-methylglutaconyl-CoA(5-) + H2O  (cytosol)
   Genes: BCERE0012_RS11960 or BCERE0012_RS11960

33. acyl-CoA dehydrogenase (Isobutiryl-CoA) (ACOADH2), EC 1.3.8.1
   2 isobutyryl-CoA(4-) + O2 → 2 2-Methylprop-2-enoyl-CoA + 2 H2O  (cytosol)
   Genes: BCERE0012_RS14710 or BCERE0012_RS10950 or BCERE0012_RS25980 or BCERE0012_RS24090 or BCERE0012_RS25985

34. (2S)-alpha-Leucine 2,3-aminomutase (ALAM)
   L-leucine ⇌ (3R)-beta-Leucine  (cytosol)
   Genes: BCERE0012_RS23070 or WP_001002068.1 or WP_000616739.1

35. dihydroxy-acid dehydratase (2,3-dihydroxy-3-methylbutanoate) (DHAD1), EC 4.2.1.9
   (R)-2,3-Dihydroxy-3-methylbutanoate → 3-methyl-2-oxobutanoate + H2O  (cytosol)
   Genes: 526974.3.2449.peg

36. (2R,3S)-3-methylmalate:NAD+ oxidoreductase (IPMD2)
   D-erythro-3-Methylmalate + NAD+ → 2-Oxobutanoate + CO2 + NADH  (cytosol)
   Genes: 526974.3.1955.peg

37. 3-isopropylmalate dehydrogenase (EC 1.1.1.85) (IPMDr)
   3-Carboxy-2-hydroxy-4-methylpentanoate + NAD+ ⇌ 3-Carboxy-4-methyl-2-oxopentanoate + H+ + NADH  (cytosol)
   Genes: 526974.3.1955.peg

38. 2-Oxo-4-methyl-3-carboxypentanoate decarboxylation (OMCDC), EC 1.1.1.85
   3-Carboxy-4-methyl-2-oxopentanoate + H+ → 4-methyl-2-oxopentanoate + CO2  (cytosol)

39. 3-isopropylmalate dehydratase (IPPMIa), EC 4.2.1.33
   3-Carboxy-2-hydroxy-4-methylpentanoate ⇌ 2-Isopropylmaleate + H2O  (cytosol)
   Genes: 526974.3.1953_16.peg or 526974.3.1954_15.peg

40. 2-isopropylmalate hydratase (IPPMIb), EC 4.2.1.33
   2-Isopropylmaleate + H2O ⇌ 3-Carboxy-3-hydroxy-4-methylpentanoate  (cytosol)
   Genes: 526974.3.1953_16.peg or 526974.3.1954_15.peg

41. L-leucine:NAD+ oxidoreductase(deaminating) irreversible (LLEUD)
   H2O + L-leucine + NAD+ → 4-methyl-2-oxopentanoate + H+ + NADH + Ammonium  (cytosol)
   Genes: BCERE0012_RS19760 or WP_000171355.1

42. ile-L[c]:nad[c]+ oxidoreductase(deaminating) irreversible (L_ILE3MRi)
   H2O + L-isoleucine + NAD+ → 3-methyl-2-oxopentanoate + H+ + NADH + Ammonium  (cytosol)
   Genes: BCERE0012_RS19760 or WP_000171355.1

43. 2-Methylacetyl-CoA thiolase (MACCOAT), EC 2.3.1.16
   2-methylacetoacetyl-CoA(4-) + CoA → Acetyl-CoA + Propanoyl-CoA  (cytosol)
   Genes: BCERE0012_RS25970 or (BCERE0012_RS17205 or BCERE0012_RS19215 or BCERE0012_RS24100)

44. (2R,3S)-2-methylmalyl-CoA hydro-lyase (2-methylfumaryl-CoA-forming) (MMCOAHL)
   L-erythro-3-Methylmalyl-CoA ⇌ H2O + H+ + Mesaconyl-CoA  (cytosol)
   Genes: WP_000111564.1 or WP_000406892.1 or WP_000939818.1 or WP_000911292.1 or WP_000914180.1 or BCERE0012_RS21695

45. methylmalonate-semialdehyde dehydrogenase (malonic semialdehyde) (MMSAD3), EC 1.2.1.27
   CoA + 3-oxopropanoate + NAD+ → Acetyl-CoA + CO2 + NADH  (cytosol)
   Genes: BCERE0012_RS10960